2702.474 (emmamglass/bacterialvaginosis_interactions): Citrate cycle (TCA cycle)
Organism: Gardnerella vaginalis
3 reactions and 4 genes.
The model file names no subsystems; reactions are grouped by the subsystem or pathway that their identifiers have in BiGG, VMH, KEGG or MetaCyc, so a group may be only a fragment of its pathway.
Identifiers like gva:HMPREF0424_0867 are KEGG genes, often of other species, which seem to stand in for this genome's matching genes.

reaction | equation | compartment | EC | gene rule | PMID
rxn30643_c: Complex_II | Succinate + Q <-> Fumarate + QH2 | cytosol | 1.3.5.1 | gva:HMPREF0424_0867 or gva:HMPREF0424_0636 | -
rxn33856_c: Fumarate Hydratase | L-Malate <-> H2O + Fumarate | cytosol | 4.2.1.2 | ccv:CCV52592_0433 | -
rxn34245_c: Malate Dehydrogenase (Nad) | NAD + L-Malate <-> NADH + Oxaloacetate + H+ | cytosol | 1.1.1.299, 1.1.1.37 | gva:HMPREF0424_0584 | -

Genes: gva:HMPREF0424_0867, gva:HMPREF0424_0636, ccv:CCV52592_0433, gva:HMPREF0424_0584